. (ModelSEED/MicrobiomeNotebooks): Pantothenate and CoA biosynthesis
Organism: Adlercreutzia equolifaciens DSM 19450
13 reactions and 10 genes.
The model file names no subsystems; reactions are grouped by the subsystem or pathway that their identifiers have in BiGG, VMH, KEGG or MetaCyc, so a group may be only a fragment of its pathway.

reaction | equation | compartment | EC | gene rule | PMID
rxn06023_c0: CoA:apo-[acyl-carrier-protein] pantetheinephosphotransferase | CoA + apo-ACP ⇌ Adenosine 3-5-bisphosphate + ACP | cytosol | 2.7.8.-, 2.7.8.7 | JACNIE_03265 | -
rxn12510_c0: ATP:pantothenate 4'-phosphotransferase | ATP + PAN → ADP + H+ + 4-phosphopantothenate | cytosol | 2.7.1.33 | JACNIE_05140 or JACNIE_08290 | -
rxn09177_c0: (R)-4'-Phosphopantothenate:L-cysteine ligase | CTP + L-Cysteine + 4-phosphopantothenate → PPi + CMP + 2 H+ + (R)-4'-Phosphopantothenoyl-L-cysteine | cytosol | 6.3.2.5 | JACNIE_09515 | -
rxn02341_c0: N-[(R)-4'-Phosphopantothenoyl]-L-cysteine carboxy-lyase | H+ + (R)-4'-Phosphopantothenoyl-L-cysteine → CO2 + Phosphopantetheine | cytosol | 4.1.1.36 | JACNIE_09515 | -
rxn02175_c0: ATP:pantetheine-4'-phosphate adenylyltransferase | ATP + Phosphopantetheine → PPi + Dephospho-CoA | cytosol | 2.7.7.3 | JACNIE_04780 | -
rxn00100_c0: ATP:dephospho-CoA 3'-phosphotransferase | ATP + Dephospho-CoA → ADP + CoA + H+ | cytosol | 2.7.1.24 | JACNIE_03190 | -
rxn12512_c0: (R)-4'-Phosphopantothenate:L-cysteine ligase | ATP + L-Cysteine + 4-phosphopantothenate → PPi + AMP + 2 H+ + (R)-4'-Phosphopantothenoyl-L-cysteine | cytosol | 6.3.2.5, 6.3.2.51 | JACNIE_09515 | -
rxn03047_c0: ATP:pantothenate 4'-phosphotransferase | ATP + N-Pantothenoylcysteine → ADP + H+ + (R)-4'-Phosphopantothenoyl-L-cysteine | cytosol | 2.7.1.33 | JACNIE_05140 or JACNIE_08290 | -
rxn01790_c0: (R)-Pantoate:NADP+ 2-oxidoreductase | NADP + Pantoate ⇌ NADPH + H+ + 2-Dehydropantoate | cytosol | 1.1.1.169 | JACNIE_05775 or JACNIE_04140 | -
rxn00912_c0: 5,10-Methylenetetrahydrofolate:3-methyl-2-oxobutanoate hydroxymethyltransferase | H2O + 3-Methyl-2-oxobutanoate + 5-10-Methylenetetrahydrofolate ⇌ Tetrahydrofolate + 2-Dehydropantoate | cytosol | 2.1.2.11 | JACNIE_04125 | -
rxn02128_c0: ATP:pantothenate 4'-phosphotransferase | ATP + Pantetheine → ADP + H+ + Phosphopantetheine | cytosol | 2.7.1.33, 2.7.1.34 | JACNIE_05140 or JACNIE_08290 | -
rxn02186_c0: 2,3-Dihydroxy-3-methylbutanoate:NADP+ oxidoreductase (isomerizing) | NADPH + H+ + ALCTT ⇌ NADP + 2,3-Dihydroxy-isovalerate | cytosol | 1.1.1.86 | JACNIE_05775 or JACNIE_05775 | -
rxn00898_c0: 2,3-Dihydroxy-3-methylbutanoate hydro-lyase | 2,3-Dihydroxy-isovalerate → H2O + 3-Methyl-2-oxobutanoate | cytosol | 4.2.1.9 | JACNIE_05790 | -

Genes: JACNIE_09515, JACNIE_05790, JACNIE_03190, JACNIE_04780, JACNIE_03265, JACNIE_05140, JACNIE_08290, JACNIE_05775, JACNIE_04140, JACNIE_04125